UDP-N-acetylmuramoyl-pentapeptide biosynthesis III (meso-diaminopimelate containing) in an organism or community that the file does not name
Subsystem of SRR22360815_bin.4 (ParkinsonLab/Chicken_microbiome), a genome-scale metabolic model of an organism or community that the file does not name. It holds 3 reactions and 5 genes.

1. Phosphoenolpyruvate:UDP-N-acetyl-D-glucosamine 1-carboxyvinyl-transferase (rxn00461_c0), EC 2.5.1.7
   Phosphoenolpyruvate + UDP-N-acetylglucosamine -> Phosphate + UDP-N-acetylglucosamine enolpyruvate  (cytosol)
   Genes: k141_107404_2163_913 or k141_91471_3636_4877

2. D-AlanineD-Alanine ligase (ADP-forming) (rxn00851_c0), EC 6.3.2.4
   ATP + 2 D-Alanine -> Phosphate + H+ + ADP + Ala-Ala  (cytosol)
   Genes: k141_133221_2814_1795 or k141_75737_458_1438

3. UDP-N-acetylmuramate:L-alanine ligase (ADP-forming) (rxn02286_c0), EC 6.3.2.8
   ATP + L-Alanine + UDP-MurNAc -> Phosphate + H+ + ADP + UDP-N-acetylmuramoyl-L-alanine  (cytosol)
   Genes: k141_3720_3298_4635